Mannan Metabolism in an organism or community that the file does not name
Subsystem of ST31246_grampos_2022gapclosed (jeremymchacon/comets_protocols), a genome-scale metabolic model of an organism or community that the file does not name. It holds 10 reactions and 3 genes.
The model file names no subsystems; reactions are grouped by the subsystem or pathway that their identifiers have in BiGG, VMH, KEGG or MetaCyc, so a group may be only a fragment of its pathway.

1. Hydrolysis of galactomannan (GALMAN4)
   3 H2O + Galactomannan(n=4 repeat units mannose, alpha-1,4 man) -> D-Galactose + 3 D-Mannose  (cytosol)
   Genes: G_ST2698408065 and ST2698409938

2. Hydrolysis of galactomannan (GALMAN6)
   5 H2O + Galactomannan(n=6 repeat units mannose, alpha-1,4 man) -> 2 D-Galactose + 4 D-Mannose  (cytosol)
   Genes: G_ST2698408065 and ST2698409938

3. Hydrolysis of glucomannan (GLCMAN4)
   3 H2O + Glucomannan (n=4 repeat units, glc beta-1,4 man) -> D-Glucose + 3 D-Mannose  (cytosol)
   Genes: G_ST2698408065 and ST2698409938

4. Hydrolysis of glucomannan (GLCMAN6)
   5 H2O + Glucomannan (n=6 repeat units, glc beta-1,4 man) -> 2 D-Glucose + 4 D-Mannose  (cytosol)
   Genes: G_ST2698408065 and ST2698409938

5. Hydrolysis of glucomannan (extracellular) (GLCMAN600a_e)
   149 H2O + Glucomannan (n=600 repeat units, glc beta-1,4 man) -> 150 Glucomannan (n=4 repeat units, glc beta-1,4 man)  (extracellular space)
   Genes: ST2698412051

6. Hydrolysis of glucomannan (extracellular) (GLCMAN600b_e)
   99 H2O + Glucomannan (n=600 repeat units, glc beta-1,4 man) -> 100 Glucomannan (n=6 repeat units, glc beta-1,4 man)  (extracellular space)
   Genes: ST2698412051

7. Hydrolysis of glucomannan (extracellular) (GLCMAN600c_e)
   124 H2O + Glucomannan (n=600 repeat units, glc beta-1,4 man) -> 75 Glucomannan (n=4 repeat units, glc beta-1,4 man) + 50 Glucomannan (n=6 repeat units, glc beta-1,4 man)  (extracellular space)
   Genes: ST2698412051

8. Mannase (MANA3)
   H2O + Mannotetraose -> D-Mannose + Mannotriose (beta-1,4)  (cytosol)
   Genes: ST2698409938

9. Mannase (MANA2)
   H2O + Mannotriose (beta-1,4) -> D-Mannose + Mannobiose (beta-1,4)  (cytosol)
   Genes: ST2698409938

10. Mannase (MANA1)
   H2O + Mannobiose (beta-1,4) -> 2 D-Mannose  (cytosol)
   Genes: ST2698409938